Galactose metabolism in Porphyromonas sp. HMSC077F02
Subsystem of 1739529.0 (lanl/friendlyNets), a genome-scale metabolic model of Porphyromonas sp. HMSC077F02. It holds 3 reactions and 5 genes.
The model file names no subsystems; reactions are grouped by the subsystem or pathway that their identifiers have in BiGG, VMH, KEGG or MetaCyc, so a group may be only a fragment of its pathway.

reaction | equation | compartment | EC | gene rule | PMID
rxn02314_c0: ATP:D-tagatose-6-phosphate 1-phosphotransferase | D-Tagatose 6-phosphate + ATP → D-Tagatose 1,6-biphosphate + ADP + H+ | cytosol | 2.7.1.11, 2.7.1.144, 2.7.1.56 | WP_018028839.1 or WP_070708237.1 | -
rxn00214_c0: UDPglucose 4-epimerase | UDP-glucose ⇌ UDP-galactose | cytosol | 5.1.3.2 | WP_070707898.1 or WP_070707329.1 | -
rxn00808_c0: ATP:D-galactose 1-phosphotransferase | ATP + Galactose → D-Galactose 1-phosphate + ADP + H+ | cytosol | 2.7.1.6 | WP_070707375.1 | -

Genes: WP_018028839.1, WP_070708237.1, WP_070707898.1, WP_070707329.1, WP_070707375.1